Sialic Acid Metabolism in Paraburkholderia xenovorans LB400
Subsystem of Burkholderia xenovorans LB400 SEED model (ModelSEED/ProjectNotebooks), a genome-scale metabolic model of Paraburkholderia xenovorans LB400. It holds 4 reactions and 4 genes.

1. Acetyl-CoA:D-glucosamine-1-phosphate N-acetyltransferase, EC 2.3.1.157
   Acetyl-CoA + D-Glucosamine1-phosphate -> CoA + H+ + N-Acetyl-D-glucosamine1-phosphate  (cytosol)
   Genes: peg.1902

2. UTP:N-acetyl-alpha-D-glucosamine-1-phosphate uridylyltransferase, EC 2.7.7.23
   UTP + N-Acetyl-D-glucosamine1-phosphate <-> PPi + UDP-N-acetylglucosamine  (cytosol)
   Genes: peg.1902

3. UDP-N-acetyl-D-glucosamine 2-epimerase, EC 5.1.3.14
   UDP-N-acetylglucosamine <-> UDP-N-acetyl-D-mannosamine  (cytosol)
   Genes: (peg.2109) or (peg.8340)

4. D-Glucosamine 1-phosphate 1,6-phosphomutase, EC 5.4.2.10
   D-Glucosamine1-phosphate <-> D-Glucosamine phosphate  (cytosol)
   Genes: peg.5884